One subsystem of Path2Models BMID000000142489, a genome-scale metabolic model of Eubacterium siraeum V10Sc8a: 1 reaction and 1 gene.
The model assigns no subsystems; reactions are grouped by the KEGG pathway of their KEGG reaction, so a group may be only a fragment of its pathway. Arrows are two-way because the pipeline did not curate directions.

1. D-glyceraldehyde-3-phosphate aldose-ketose-isomerase, EC 5.3.1.1
   glycerone phosphate <=> D-glyceraldehyde 3-phosphate  (intracellular)
   Genes: ES1_08440

Subsystem: Inositol phosphate metabolism